One subsystem of 821.0 (lanl/friendlyNets), a genome-scale metabolic model of Phocaeicola vulgatus: 8 reactions and 6 genes.
The model file names no subsystems; reactions are grouped by the subsystem or pathway that their identifiers have in BiGG, VMH, KEGG or MetaCyc, so a group may be only a fragment of its pathway.

reaction | equation | compartment | EC | gene rule | PMID
pyridoxine 5'-phosphate synthase | 1-deoxy-D-xylulose5-phosphate + 3-Amino-2-oxopropyl phosphate → Phosphate + Pyridoxine phosphate + 2 H2O + H+ | cytosol | 2.6.99.2 | QQY39518.1 | -
NAD-dependent threonine 4-phosphate dehydrogenase | 4-(Phosphonooxy)-threonine + NAD ⇌ 2-Amino-3-oxo-4-phosphonooxybutyrate + NADH + H+ | cytosol | 1.1.1.262 | QQY37601.1 | -
4-phospho-D-erythronate:NAD+ 2-oxidoreductase | 4-Phosphoerythronate + NAD ⇌ 2-Oxo-3-hydroxy-4-phosphobutanoate + NADH + H+ | cytosol | 1.1.1.290 | QQY38876.1 | -
O-Phospho-4-hydroxy-L-threonine:2-oxoglutarate aminotransferase | 2-Oxoglutarate + 4-(Phosphonooxy)-threonine ⇌ L-Glutamate + 2-Oxo-3-hydroxy-4-phosphobutanoate | cytosol | 2.6.1.52 | QQY37015.1 | -
ATP:pyridoxal 5'-phosphotransferase | Pyridoxal + ATP → Pyridoxal phosphate + ADP + H+ | cytosol | 2.7.1.35 | QQY38707.1 | -
O-Phospho-4-hydroxy-L-threonine phospho-lyase (adding water) | H2O + 4-(Phosphonooxy)-threonine → 4-Hydroxy-L-threonine + Phosphate | cytosol | 4.2.3.1 | QQY38105.1 | -
ATP:pyridoxine 5'-phosphotransferase | Pyridoxol + ATP → ADP + H+ + Pyridoxine phosphate | cytosol | 2.7.1.-, 2.7.1.35 | QQY38707.1 | -
ATP:pyridoxal 5'-phosphotransferase | PM + ATP → Pyridoxamine phosphate + ADP + H+ | cytosol | 2.7.1.35 | QQY38707.1 | -

Subsystem: Vitamin B6 metabolism